One subsystem of AGORA2 Rahnella aquatilis DLL7529, a genome-scale metabolic model of Rahnella aquatilis DLL7529, version 2.01: 27 reactions and 22 genes.

reaction | equation | compartment | EC | gene rule | PMID
(R)-2,3-Dihydroxy-3-methylpentanoate:NADP+ oxidoreductase | (R)-2,3-Dihydroxy-3-methylpentanoate + NADP+ <=> (R)-3-Hydroxy-3-methyl-2-oxopentanoate + H+ + NADPH | cytosol | 1.1.1.86 | C2125_RS16105 | -
(S)-2-Aceto-2-hydroxybutanoate isomerase | (S)-2-Aceto-2-hydroxybutanoate <=> (R)-3-Hydroxy-3-methyl-2-oxopentanoate | cytosol | 1.1.1.86, 5.4.99.3 | C2125_RS16105 | -
dihydroxy-acid dehydratase (2,3-dihydroxy-3-methylbutanoate) | (R)-2,3-Dihydroxy-3-methylbutanoate => 3-methyl-2-oxobutanoate + H2O | cytosol | 4.2.1.9 | C2125_RS16120 | -
3-methyl-2-oxobutanoate synthase | 3-Carboxy-3-hydroxy-4-methylpentanoate + CoA + H+ <=> 3-methyl-2-oxobutanoate + Acetyl-CoA + H2O | cytosol | 2.3.3.13, 4.1.3.12 | C2125_RS03345 or C2125_RS17770 | -
2-oxoisovalerate dehydrogenase (acylating; 3-methyl-2-oxobutanoate) | 3-methyl-2-oxobutanoate + CoA + NAD+ => CO2 + isobutyryl-CoA(4-) + NADH | cytosol | 1.2.1.25 | - | -
acyl-CoA dehydrogenase (Isobutiryl-CoA) | 2 isobutyryl-CoA(4-) + O2 => 2 2-Methylprop-2-enoyl-CoA + 2 H2O | cytosol | 1.3.8.1 | C2125_RS14900 | -
Valine Transaminase | 2-Oxoglutarate + L-valine <=> 3-methyl-2-oxobutanoate + L-glutamate | cytosol | 2.6.1.42, 2.6.1.6 | C2125_RS16130 | -
Valine-pyruvate aminotransferase, reversible | Pyruvate + L-valine <=> 3-methyl-2-oxobutanoate + L-alanine | cytosol | 2.6.1.66 | C2125_RS06830 | -
Isoleucine Transaminase | 2-Oxoglutarate + L-isoleucine <=> 3-methyl-2-oxopentanoate + L-glutamate | cytosol | 2.6.1.42 | C2125_RS16130 | -
2-oxoisovalerate dehydrogenase (acylating; 3-methyl-2-oxopentanoate) | 3-methyl-2-oxopentanoate + CoA + NAD+ => 2-methylbutanoyl-CoA(4-) + CO2 + NADH | cytosol | 1.2.1.25 | - | -
(S)-2-methylbutanoyl-CoA:oxygen 2,3-oxidoreductase | 2 2-methylbutanoyl-CoA(4-) + O2 => 2 2-methylcrotonoyl-CoA(4-) + 2 H2O | cytosol | 1.3.8.1 | C2125_RS14900 | -
Leucine Transaminase | 2-Oxoglutarate + L-leucine <=> 4-methyl-2-oxopentanoate + L-glutamate | cytosol | 2.6.1.42, 2.6.1.6, 2.6.1.67 | C2125_RS16130 | -
2-oxoisovalerate dehydrogenase (acylating; 4-methyl-2-oxopentaoate) | 4-methyl-2-oxopentanoate + CoA + NAD+ <=> CO2 + Isovaleryl-CoA + NADH | cytosol | 1.2.1.25 | - | -
Dihydroxy-acid dehydratase (2,3-dihydroxy-3-methylpentanoate) | (R)-2,3-Dihydroxy-3-methylpentanoate => 3-methyl-2-oxopentanoate + H2O | cytosol | 4.2.1.9 | C2125_RS16120 | -
3 hydroxyisobutyrate dehydrogenase | 3-hydroxy-2-methylpropanoate + NAD+ => 2-methyl-3-oxopropanoate + H+ + NADH | cytosol | 1.1.1.31 | C2125_RS15120 or C2125_RS07990 | -
3-isopropylmalate dehydrogenase (EC 1.1.1.85) | 3-Carboxy-2-hydroxy-4-methylpentanoate + NAD+ <=> 3-Carboxy-4-methyl-2-oxopentanoate + H+ + NADH | cytosol | 1.1.1.85 | C2125_RS03340 | -
3-isopropylmalate dehydratase | 3-Carboxy-2-hydroxy-4-methylpentanoate <=> 2-Isopropylmaleate + H2O | cytosol | 4.2.1.33 | C2125_RS03330 or C2125_RS03335 or (C2125_RS03335 and C2125_RS03330) | -
2-isopropylmalate hydratase | 2-Isopropylmaleate + H2O <=> 3-Carboxy-3-hydroxy-4-methylpentanoate | cytosol | 4.2.1.33 | C2125_RS03330 or C2125_RS03335 or (C2125_RS03335 and C2125_RS03330) | -
ketol-acid reductoisomerase (2,3-dihydroxy-3-methylbutanoate) | (R)-2,3-Dihydroxy-3-methylbutanoate + NADP+ <=> (S)-2-Acetolactate + H+ + NADPH | cytosol | 1.1.1.86 | C2125_RS16105 | -
2-Acetolactate pyruvate-lyase (carboxylating) | (S)-2-Acetolactate + Thiamine diphosphate <=> Hydroxy ethyl Thiamin diphosphate + Pyruvate | cytosol | 2.2.1.6 | ((C2125_RS03365 or C2125_RS16140) and (C2125_RS16135 or C2125_RS03370)) or C2125_RS02765 | -
(S)-2-Aceto-2-hydroxybutanoate pyruvate-lyase (carboxylating) | 2-Oxobutanoate + Hydroxy ethyl Thiamin diphosphate <=> (S)-2-Aceto-2-hydroxybutanoate + Thiamine diphosphate | cytosol | 2.2.1.6 | (C2125_RS16140 or C2125_RS03365) and (C2125_RS03370 or C2125_RS16135) | -
pyruvatethiamin diphosphate acetaldehydetransferase | H+ + Pyruvate + Thiamine diphosphate => CO2 + Hydroxy ethyl Thiamin diphosphate | cytosol | 2.2.1.6 | C2125_RS07635 or ((C2125_RS16135 or C2125_RS03370) and (C2125_RS03365 or C2125_RS16140)) or C2125_RS02765 or C2125_RS03550 | -
Lipoamide synthase | S-Acetyldihydrolipoamide + Thiamine diphosphate => Hydroxy ethyl Thiamin diphosphate + lipoamide | cytosol | 1.2.4.1 | C2125_RS03550 | -
(S)-2-Acetolactate isomerase | (S)-2-Acetolactate <=> 2-Oxo-3-hydroxyisovalerate | cytosol | 5.4.99.3, 1.1.1.86 | C2125_RS16105 | -
ketol-acid reductoisomerase (2,3-dihydroxy-3-methylbutanoate) | (R)-2,3-Dihydroxy-3-methylbutanoate + NADP+ <=> 2-Oxo-3-hydroxyisovalerate + H+ + NADPH | cytosol | 1.1.1.86 | C2125_RS16105 | -
2-Methylacetyl-CoA thiolase | 2-methylacetoacetyl-CoA(4-) + CoA => Acetyl-CoA + Propanoyl-CoA | cytosol | 2.3.1.16 | C2125_RS15125 or C2125_RS07985 | -
methylmalonate-semialdehyde dehydrogenase (propanol) | CoA + NAD+ + Propanal => H+ + NADH + Propanoyl-CoA | cytosol | 1.2.1.27 | C2125_RS13355 | -

Subsystem: Valine, leucine, and isoleucine metabolism